bin13.mdl (vicru93/Community-scale-metabolic-modelling-in-AD): Butanoate metabolism
Organism: an organism or community that the file does not name
4 reactions and 8 genes.
The model file names no subsystems; reactions are grouped by the subsystem or pathway that their identifiers have in BiGG, VMH, KEGG or MetaCyc, so a group may be only a fragment of its pathway.

- Acetate + Butyryl-CoA => Acetyl-CoA + Butyrate in the cytosol. Butanoyl-CoA:acetate CoA-transferase (EC 2.8.3.8), encoded by bin13_SPAdes_re-assembly_contigs.fa_assembly.RAST.CDS.2182_mRNA and bin13_SPAdes_re-assembly_contigs.fa_assembly.RAST.CDS.2182.
- NADH + H+ + Butanal => NAD + n-Butanol in the cytosol. rxn02527 (EC 1.1.1.-), encoded by bin13_SPAdes_re-assembly_contigs.fa_assembly.RAST.CDS.749 and bin13_SPAdes_re-assembly_contigs.fa_assembly.RAST.CDS.749_mRNA.
- ATP + CoA + Acetoacetate => PPi + AMP + H+ + Acetoacetyl-CoA in the cytosol. Acetoacetate:CoA ligase (AMP-forming) (EC 6.2.1.16), encoded by bin13_SPAdes_re-assembly_contigs.fa_assembly.RAST.CDS.742_mRNA and bin13_SPAdes_re-assembly_contigs.fa_assembly.RAST.CDS.742.
- Phosphate + Butyryl-CoA => CoA + Butanoylphosphate in the cytosol. butanoyl-CoA:phosphate butanoyltransferase (EC 2.3.1.19), encoded by bin13_SPAdes_re-assembly_contigs.fa_assembly.RAST.CDS.190 and bin13_SPAdes_re-assembly_contigs.fa_assembly.RAST.CDS.190_mRNA.

Genes: bin13_SPAdes_re-assembly_contigs.fa_assembly.RAST.CDS.2182_mRNA, bin13_SPAdes_re-assembly_contigs.fa_assembly.RAST.CDS.2182, bin13_SPAdes_re-assembly_contigs.fa_assembly.RAST.CDS.749, bin13_SPAdes_re-assembly_contigs.fa_assembly.RAST.CDS.749_mRNA, bin13_SPAdes_re-assembly_contigs.fa_assembly.RAST.CDS.742_mRNA, bin13_SPAdes_re-assembly_contigs.fa_assembly.RAST.CDS.742, bin13_SPAdes_re-assembly_contigs.fa_assembly.RAST.CDS.190, bin13_SPAdes_re-assembly_contigs.fa_assembly.RAST.CDS.190_mRNA